One subsystem of Path2Models BMID000000141012, a genome-scale metabolic model of Aeromonas hydrophila subsp. hydrophila (strain ATCC 7966 / NCIB 9240): 6 reactions and 4 genes.
The model assigns no subsystems; reactions are grouped by the KEGG pathway of their KEGG reaction, so a group may be only a fragment of its pathway. Arrows are two-way because the pipeline did not curate directions.

- glycerone phosphate <=> D-glyceraldehyde 3-phosphate in the intracellular. D-glyceraldehyde-3-phosphate aldose-ketose-isomerase (EC 5.3.1.1), encoded by tpiA or tpiA.
- H2O + 1D-myo-inositol 3-phosphate(2-) <=> myo-inositol + phosphate in the intracellular. 1D-myo-Inositol 3-phosphate phosphohydrolase (EC 3.1.3.25), encoded by suhB.
- H2O + 1D-myo-inositol 4-phosphate(2-) <=> myo-inositol + phosphate in the intracellular. 1D-myo-Inositol 4-phosphate phosphohydrolase (EC 3.1.3.25), encoded by suhB.
- H2O + 1D-myo-inositol 1-phosphate(2-) <=> myo-inositol + phosphate in the intracellular. 1D-myo-Inositol 1-phosphate phosphohydrolase (EC 3.1.3.25), encoded by suhB.
- CoA + 3-oxopropanoate + NAD(+) <=> NADH(2-) + CO(2) + acetyl-CoA(4-) in the intracellular. 3-Oxopropanoate:NAD+ oxidoreductase (decarboxylating, CoA-acetylating) (EC 1.2.1.-, 1.2.1.18, 1.2.1.27), encoded by AHA_RS01215 or AHA_RS10535.
- CO(2) + acetyl-CoA(4-) + NADPH <=> CoA + 3-oxopropanoate + NADP(+) in the intracellular. 3-Oxopropanoate:NADP+ oxidoreductase (decarboxylating, CoA-acetylating) (EC 1.2.1.-, 1.2.1.18), encoded by AHA_RS01215 or AHA_RS10535.

Subsystem: Inositol phosphate metabolism